testosterone and androsterone degradation to androstendione in an organism or community that the file does not name
Subsystem of GCA_001729785.1 (dienerlab/2026_strain_course), a genome-scale metabolic model of an organism or community that the file does not name. It holds 6 reactions and 1 gene.

reaction | equation | compartment | EC | gene rule | PMID
Testosterone:NAD+ 17-oxidoreductase | NAD + Testosterone ⇌ H+ + NADH + Androstenedione | cytosol | 1.1.1.51 | CP017183_1_1404 | -
Testosterone:NADP+ 17-oxidoreductase | NADP + Testosterone ⇌ H+ + NADPH + Androstenedione | cytosol | 1.1.1.51 | CP017183_1_1404 | -
Estradiol-17beta:NAD+ 17-oxidoreductase | NAD + Estradiol ⇌ H+ + NADH + Estrone | cytosol | 1.1.1.51 | CP017183_1_1404 | -
Estradiol-17beta:NADP+ 17-oxidoreductase | NADP + Estradiol ⇌ H+ + NADPH + Estrone | cytosol | 1.1.1.51 | CP017183_1_1404 | -
Androst-5-ene-3beta,17beta-diol:NAD+ oxidoreductase | NAD + Androstenediol ⇌ H+ + NADH + DHA | cytosol | 1.1.1.51 | CP017183_1_1404 | -
Androst-5-ene-3beta,17beta-diol:NADP+ oxidoreductase | NADP + Androstenediol ⇌ H+ + NADPH + DHA | cytosol | 1.1.1.51 | CP017183_1_1404 | -